Purine synthesis in Salmonella enterica subsp enterica serovar Enteritidis str 642044 8 1
Subsystem of AGORA2 Salmonella enterica subsp enterica serovar Enteritidis str 642044 8 1, a genome-scale metabolic model of Salmonella enterica subsp enterica serovar Enteritidis str 642044 8 1, version 2.01. It holds 13 reactions and 14 genes.

1. adenylsuccinate lyase, EC 4.3.2.2
   N6-(1,2-Dicarboxyethyl)-AMP <-> AMP + Fumarate  (cytosol)
   Genes: (WP_000423759.1 or SEEE4441_RS42465) or (SEEE4441_RS42465 or WP_000423759.1)

2. adenylosuccinate lyase, EC 4.3.2.2
   (S)-2-[5-Amino-1-(5-phospho-D-ribosyl)imidazole-4-carboxamido]succinate <-> 5-Amino-1-(5-Phospho-D-ribosyl)imidazole-4-carboxamide + Fumarate  (cytosol)
   Genes: (SEEE4441_RS42465 or WP_000423759.1) or (SEEE4441_RS42465 or WP_000423759.1)

3. Phosphoribosylaminoimidazolecarboxamide Formyltransferase, EC 2.1.2.3
   10-Formyltetrahydrofolate + 5-Amino-1-(5-Phospho-D-ribosyl)imidazole-4-carboxamide <-> 5-Formamido-1-(5-phospho-D-ribosyl)imidazole-4-carboxamide + 5,6,7,8-Tetrahydrofolate  (cytosol)
   Genes: 984231.3.3733_12.peg

4. IMP Cyclohydrolase, EC 2.1.2.3, 3.5.4.10
   H2O + IMP <-> 5-Formamido-1-(5-phospho-D-ribosyl)imidazole-4-carboxamide  (cytosol)
   Genes: 984231.3.3733_12.peg

5. Glutamine Phosphoribosyldiphosphate Amidotransferase, EC 2.4.2.14
   L-glutamine + H2O + 5-Phospho-alpha-D-ribose 1-diphosphate -> L-glutamate + Diphosphate + 5-Phospho-beta-D-ribosylamine  (cytosol)
   Genes: 984231.3.2822.peg

6. phosphoribosylglycinamide synthetase, EC 6.3.4.13
   ATP + Glycine + 5-Phospho-beta-D-ribosylamine -> ADP + N1-(5-Phospho-D-ribosyl)glycinamide + H+ + phosphate  (cytosol)
   Genes: 984231.3.3732.peg

7. phosphoribosylglycinamide formyltransferase, irreversible, EC 2.1.2.2
   10-Formyltetrahydrofolate + N1-(5-Phospho-D-ribosyl)glycinamide -> N2-Formyl-N1-(5-phospho-D-ribosyl)glycinamide + H+ + 5,6,7,8-Tetrahydrofolate  (cytosol)
   Genes: 984231.3.2283_4.peg or 984231.3.432_3.peg

8. Phosphoribosylformylglycinamidine Synthase, EC 6.3.5.3
   ATP + N2-Formyl-N1-(5-phospho-D-ribosyl)glycinamide + L-glutamine + H2O -> ADP + 2-(Formamido)-N1-(5-phospho-D-ribosyl)acetamidine + L-glutamate + H+ + phosphate  (cytosol)
   Genes: 984231.3.2240_5_6.peg or 984231.3.2240_5_6.peg

9. phosphoribosylaminoimidazole synthase, EC 6.3.3.1
   ATP + 2-(Formamido)-N1-(5-phospho-D-ribosyl)acetamidine -> ADP + 5-amino-1-(5-phospho-D-ribosyl)imidazole + 2 H+ + phosphate  (cytosol)
   Genes: 984231.3.433_8.peg

10. Phosphoribosylaminoimidazole carboxylase, EC 4.1.1.21
   5-amino-1-(5-phospho-D-ribosyl)imidazole + ATP + Bicarbonate -> 5-amino-1-(5-phospho-D-ribosyl)imidazole-4-carboxylate + ADP + H+ + phosphate  (cytosol)
   Genes: 984231.3.783_15.peg

11. phosphoribosylaminoimidazolesuccinocarboxamide synthase, EC 6.3.2.6
   5-amino-1-(5-phospho-D-ribosyl)imidazole-4-carboxylate + L-aspartate + ATP -> (S)-2-[5-Amino-1-(5-phospho-D-ribosyl)imidazole-4-carboxamido]succinate + ADP + H+ + phosphate  (cytosol)
   Genes: 984231.3.449_10.peg

12. GAR transformylase-T, EC 2.1.2.-
   ATP + Formate + N1-(5-Phospho-D-ribosyl)glycinamide -> ADP + N2-Formyl-N1-(5-phospho-D-ribosyl)glycinamide + H+ + phosphate  (cytosol)
   Genes: SEEE4441_RS35625 or WP_000173418.1

13. Insosine Kinase, EC 2.7.1.73
   ATP + Inosine -> ADP + H+ + IMP  (cytosol)
   Genes: SEEE4441_RS45045